filtered-Reactions.tbl (DriesClose/Validation-PaRMMoSaHN): TCA cycle I (prokaryotic)
Organism: an organism or community that the file does not name
22 reactions and 7 genes.

- H2O + Acetyl-CoA + Oxaloacetate → H+ + CoA + Citrate in the cytosol. acetyl-CoA:oxaloacetate C-acetyltransferase (thioester-hydrolysing) (EC 2.3.3.3, 2.3.3.16, 2.3.3.1, 4.1.3.7), encoded by MAHDIM_06865. KEGG R00351; MetaNetX MNXR96920.
- Citrate ⇌ Isocitrate in the cytosol. citrate hydroxymutase (EC 4.2.1.3, 4.2.1.4), encoded by MAHDIM_03775. KEGG R01324; MetaNetX MNXR95384.
- NADP + Isocitrate → CO2 + 2-Oxoglutarate + NADPH in the cytosol. Isocitrate:NADP+ oxidoreductase (decarboxylating) (EC 1.1.1.42), encoded by MAHDIM_03780. KEGG R00267; MetaNetX MNXR100781.
- NADP + Isocitrate ⇌ H+ + NADPH + Oxalosuccinate in the cytosol. Isocitrate:NADP+ oxidoreductase (decarboxylating) (EC 1.1.1.42), encoded by MAHDIM_03780. KEGG R01899; MetaNetX MNXR105340.
- H+ + Oxalosuccinate → CO2 + 2-Oxoglutarate in the cytosol. oxalosuccinate carboxy-lyase (2-oxoglutarate-forming) (EC 1.1.1.42), encoded by MAHDIM_03780. KEGG R00268; MetaNetX MNXR105305.
- NADP + D-threo-Isocitric acid ⇌ H+ + NADPH + Oxalosuccinate in the cytosol. Isocitrate:NADP+ oxidoreductase (EC 1.1.1.42), encoded by MAHDIM_03780.
- NADP + D-erythro-Isocitric acid ⇌ H+ + NADPH + Oxalosuccinate in the cytosol. Isocitrate:NADP+ oxidoreductase (EC 1.1.1.42), encoded by MAHDIM_03780.
- Isocitrate ⇌ H2O + cis-Aconitate in the cytosol. isocitrate hydro-lyase (cis-aconitate-forming) (EC 4.2.1.3, 4.2.1.4), encoded by MAHDIM_03775. KEGG R01900; MetaNetX MNXR95387.
- Citrate ⇌ H2O + cis-Aconitate in the cytosol. citrate hydro-lyase (cis-aconitate-forming) (EC 4.2.1.3, 4.2.1.4), encoded by MAHDIM_03775. KEGG R01325; MetaNetX MNXR95386.
- D-threo-Isocitric acid ⇌ H2O + cis-Aconitate in the cytosol. isocitrate hydro-lyase (cis-aconitate-forming) (EC 4.2.1.3, 4.2.1.4), encoded by MAHDIM_03775.
- D-erythro-Isocitric acid ⇌ H2O + cis-Aconitate in the cytosol. isocitrate hydro-lyase (cis-aconitate-forming) (EC 4.2.1.3, 4.2.1.4), encoded by MAHDIM_03775.
- Citrate ⇌ D-threo-Isocitric acid in the cytosol. citrate hydroxymutase (EC 4.2.1.3, 4.2.1.4), encoded by MAHDIM_03775.
- NADP + D-threo-Isocitric acid → CO2 + 2-Oxoglutarate + NADPH in the cytosol. Isocitrate:NADP+ oxidoreductase (decarboxylating) (EC 1.1.1.42), encoded by MAHDIM_03780.
- Citrate ⇌ D-erythro-Isocitric acid in the cytosol. citrate hydroxymutase (EC 4.2.1.3, 4.2.1.4), encoded by MAHDIM_03775.
- NADP + D-erythro-Isocitric acid → CO2 + 2-Oxoglutarate + NADPH in the cytosol. Isocitrate:NADP+ oxidoreductase (decarboxylating) (EC 1.1.1.42), encoded by MAHDIM_03780.
- L-Malate ⇌ H2O + Fumarate in the cytosol. (S)-malate hydro-lyase (fumarate-forming) (EC 4.2.1.2), no gene assigned. KEGG R01082; MetaNetX MNXR99705.
- Fumarate + Menaquinol 8 → Succinate + Menaquinone 8 in the cytosol. fumarate reductase (EC 1.3.5.1), encoded by (MAHDIM_02485 or MAHDIM_07070 or MAHDIM_07075) and MAHDIM_06420.
- Succinate + Ubiquinone-8 → Fumarate + Ubiquinol-8 in the cytosol. fumarate reductase complex (i.e. FRD, involved in anaerobic respiration, repressed in aerobic respiration) (EC 1.3.5.1), no gene assigned.
- Fumarate + 2-Demethylmenaquinol 8 → Succinate + 2-Demethylmenaquinone 8 in the cytosol. fumarate reductase (EC 1.3.5.1), encoded by (MAHDIM_02485 or MAHDIM_07070 or MAHDIM_07075) and MAHDIM_06420.
- Succinate + Ubiquinone-6 → Fumarate + Ubiquinol-6 in the cytosol. Succinic dehydrogenase (EC 1.3.5.1), no gene assigned.
- Fumarate [cytosol] + mql7 [extracellular space] ⇌ Succinate [cytosol] + Menaquinone 7 [extracellular space]. succinate dehydrogenase (menaquinol 7:0 proton) (EC 1.3.5.1), encoded by (MAHDIM_02485 or MAHDIM_07070 or MAHDIM_07075) and MAHDIM_06420.
- Fumarate [cytosol] + methymenaquinol 7 [extracellular space] → Succinate [cytosol] + methylmenaquinone 7 [extracellular space]. succinate dehydrogenase (methylmenaquinol 7: 0proton) (EC 1.3.5.1), encoded by (MAHDIM_02485 or MAHDIM_07070 or MAHDIM_07075) and MAHDIM_06420.

Genes: MAHDIM_03780, MAHDIM_06865, MAHDIM_03775, MAHDIM_02485, MAHDIM_07070, MAHDIM_07075, MAHDIM_06420